AAA028A23 (joshamilton/Hamilton_acI_2017): Carotenoid biosynthesis
Organism: an organism or community that the file does not name
3 reactions and 1 gene.
The model file names no subsystems; reactions are grouped by the subsystem or pathway that their identifiers have in BiGG, VMH, KEGG or MetaCyc, so a group may be only a fragment of its pathway.

reaction | equation | compartment | EC | gene rule | PMID
rxn01489_c: Geranylgeranyl-diphosphate:geranylgeranyl-diphosphate | 2 Geranylgeranyl diphosphate -> Prephytoene diphosphate | cytosol | 2.5.1.32, 2.5.1.99 | AAA028A23_CDS_1408 | -
rxn05031_c: prephytoene diphosphate:geranylgeranyl-diphosphate | Prephytoene diphosphate -> Phytoene | cytosol | 2.5.1.32 | AAA028A23_CDS_1408 | -
rxn02945_c: prephytoene diphosphate:geranylgeranyl-diphosphate | Prephytoene diphosphate -> 15-cis-Phytoene | cytosol | 2.5.1.32 | AAA028A23_CDS_1408 | -